One subsystem of SRR9205813.asm1 (Gibbons-Lab/2021_microbiome_course_data), a genome-scale metabolic model of an organism or community that the file does not name: 14 reactions and 18 genes.
The model file names no subsystems; reactions are grouped by the subsystem or pathway that their identifiers have in BiGG, VMH, KEGG or MetaCyc, so a group may be only a fragment of its pathway.

reaction | equation | compartment | EC | gene rule | PMID
(S)-alpha-hydroxyglutarate dehydrogenase | (S)-2-Hydroxyglutarate + Nicotinamide adenine dinucleotide <-> 2-Oxoglutarate + H+ + Nicotinamide adenine dinucleotide - reduced | cytosol | 1.1.1.272, 1.1.1.399 | k141_73_171 | -
D-serine dehydrogenase | Nicotinamide adenine dinucleotide phosphate + D-Serine <-> 2-Aminomalonate semialdehyde + H+ + Nicotinamide adenine dinucleotide phosphate - reduced | cytosol | - | k141_52_108 | -
L-serine dehydrogenase | Nicotinamide adenine dinucleotide phosphate + L-Serine <-> 2-Aminomalonate semialdehyde + H+ + Nicotinamide adenine dinucleotide phosphate - reduced | cytosol | 1.1.1.276 | k141_52_108 | -
Glycerate kinase | ATP + (R)-Glycerate -> D-Glycerate 2-phosphate + ADP + H+ | cytosol | 2.7.1.165, 2.7.1.31 | - | -
Homoserine dehydrogenase  NADH   irreversible | L-Aspartate 4-semialdehyde + H+ + Nicotinamide adenine dinucleotide - reduced -> L-Homoserine + Nicotinamide adenine dinucleotide | cytosol | 1.1.1.3 | k141_21_30 | -
Phosphoglycerate dehydrogenase | 3-Phospho-D-glycerate + Nicotinamide adenine dinucleotide -> 3-Phosphohydroxypyruvate + H+ + Nicotinamide adenine dinucleotide - reduced | cytosol | 1.1.1.95 | k141_0_63 or k141_45_30 or k141_73_171 or k141_73_296 | -
Phosphoserine transaminase | 3-Phosphohydroxypyruvate + L-Glutamate -> 2-Oxoglutarate + O-Phospho-L-serine | cytosol | 2.6.1.52 | k141_62_232 or k141_73_295 | -
Phosphoserine phosphatase (L-serine) | H2O + O-Phospho-L-serine -> Phosphate + L-Serine | cytosol | 3.1.3.3 | k141_73_661 | -
Glycine hydroxymethyltransferase, reversible | L-Serine + 5,6,7,8-Tetrahydrofolate <-> Glycine + H2O + 5,10-Methylenetetrahydrofolate | cytosol | 2.1.2.1 | k141_22_168 or k141_73_512 | -
Glycine C-acetyltransferase | Acetyl-CoA + Glycine <-> L-2-Amino-3-oxobutanoate + Coenzyme A | cytosol | 2.3.1.29, 2.3.1.37 | k141_68_110 or k141_87_117 | -
L-serine deaminase | L-Serine -> Ammonium + Pyruvate | cytosol | 4.3.1.15, 4.3.1.17, 4.3.1.19 | k141_0_193 | -
Phospho-L-serine phosphatase (periplasmic) | H2O + O-Phospho-L-serine -> Phosphate + L-Serine | periplasm | 3.1.3.3 | k141_73_8 | -
D-serine deaminase | D-Serine -> Ammonium + Pyruvate | cytosol | 4.3.1.18 | k141_0_193 | -
L-threonine dehydrogenase | Nicotinamide adenine dinucleotide + L-Threonine -> L-2-Amino-3-oxobutanoate + H+ + Nicotinamide adenine dinucleotide - reduced | cytosol | 1.1.1.103 | k141_0_174 or k141_38_286 or k141_68_109 | -

Subsystem: Glycine and Serine Metabolism